A KEGG organism pathway
Organism: Bifidobacterium animalis subsp. lactis V9 (Prokaryotes > Bacteria > Actinomycetota > Bifidobacterium)
Genes are placed on KEGG's reference pathway by orthology. The organism may not use every step.

## Genes
* rpoB (BalV_1300): DNA-directed RNA polymerase subunit beta [K03043; EC 2.7.7.6]
* BalV_1299: DNA-directed RNA polymerase subunit beta [K03046; EC 2.7.7.6]
* BalV_0393: DNA-directed RNA polymerase subunit alpha [K03040; EC 2.7.7.6]
* BalV_0607: DNA-directed RNA polymerase subunit omega [K03060; EC 2.7.7.6]

The pathway described above: RNA polymerase - Bifidobacterium animalis subsp. lactis V9
KEGG pathway blv03020
Class: Genetic Information Processing > Transcription
